Cardiolipin Biosynthesis CL(18:0/20:5(5Z,8Z,11Z,14Z,17Z)/20:2(11Z,14Z)/20:2(11Z,14Z)) (SMP0251493)

Organism: Homo sapiens
Category: Metabolite Pathway / Metabolic

Summary:
Cardiolipin (CL) is an important component of the inner mitochondrial membrane where it constitutes about 20% of the total lipid composition. It is essential for the optimal function of numerous enzymes that are involved in mitochondrial energy metabolism (Wikipedia). Cardiolipin biosynthesis occurs mainly in the mitochondria, but there also exists an alternative synthesis route for CDP-diacylglycerol that takes place in the endoplasmic reticulum. This second route may supplement this pathway. All membrane-localized enzymes are coloured dark green in the image. First, dihydroxyacetone phosphate (or glycerone phosphate) from glycolysis is used by the cytosolic enzyme glycerol-3-phosphate dehydrogenase [NAD(+)] to synthesize sn-glycerol 3-phosphate. Second, the mitochondrial outer membrane enzyme glycerol-3-phosphate acyltransferase esterifies an acyl-group to the sn-1 position of sn-glycerol 3-phosphate to form 1-acyl-sn-glycerol 3-phosphate (lysophosphatidic acid or LPA). Third, the enzyme 1-acyl-sn-glycerol-3-phosphate acyltransferase converts LPA into phosphatidic acid (PA or 1,2-diacyl-sn-glycerol 3-phosphate) by esterifying an acyl-group to the sn-2 position of the glycerol backbone. PA is then transferred to the inner mitochondrial membrane to continue cardiolipin synthesis. Fourth, magnesium-dependent phosphatidate cytidylyltransferase catalyzes the conversion of PA into CDP-diacylglycerol. Fifth, CDP-diacylglycerol--glycerol-3-phosphate 3-phosphatidyltransferase synthesizes phosphatidylglycerophosphate (PGP). Sixth, phosphatidylglycerophosphatase and protein-tyrosine phosphatase dephosphorylates PGP to form phosphatidylglycerol (PG). Last, cardiolipin synthase catalyzes the synthesis of cardiolipin by transferring a phosphatidyl group from a second CDP-diacylglycerol to PG. It requires a divalent metal cation cofactor.

Reactions among these elements:
1. Dihydroxyacetone phosphate + NADH => Glycerol 3-phosphate + NAD; enzyme: Glycerol-3-phosphate dehydrogenase [NAD(+)], cytoplasmic (GPD1)
2. CDP-DG(18:0/20:5(5Z,8Z,11Z,14Z,17Z)) + Glycerol 3-phosphate => PGP(18:0/20:5(5Z,8Z,11Z,14Z,17Z)) + Cytidine monophosphate; enzyme: CDP-diacylglycerol--glycerol-3-phosphate 3-phosphatidyltransferase, mitochondrial
3. LysoPA(18:0/0:0) + Eicosapentaenoyl-CoA => Coenzyme A + PA(18:0/20:5(5Z,8Z,11Z,14Z,17Z)); enzyme: 1-Acyl-sn-glycerol-3-phosphate acyltransferase epsilon

Proteins:
Glycerol-3-phosphate dehydrogenase [NAD(+)], cytoplasmic (GPD1, P21695); 1-Acyl-sn-glycerol-3-phosphate acyltransferase epsilon (AGPAT5, Q9NUQ2); Phosphatidate cytidylyltransferase 2 (CDS2, O95674); CDP-diacylglycerol--glycerol-3-phosphate 3-phosphatidyltransferase, mitochondrial (PGS1, Q32NB8); Phosphatidylglycerophosphatase and protein-tyrosine phosphatase 1 (PTPMT1, Q8WUK0); Cardiolipin synthase (CRLS1, Q9UJA2); Glycerol-3-phosphate acyltransferase

Genes in the diagram:
GPAM

Metabolites:
CDP-DG(18:0/20:5(5Z,8Z,11Z,14Z,17Z)); Coenzyme A; Cytidine monophosphate; Cytidine triphosphate; Dihydroxyacetone phosphate; Eicosapentaenoyl-CoA; Glycerol 3-phosphate; Heptadecanoyl-CoA; Hydrogen Ion; LysoPA(18:0/0:0); NAD; NADH; PA(18:0/20:5(5Z,8Z,11Z,14Z,17Z)); PG(16:0/16:0); PGP(18:0/20:5(5Z,8Z,11Z,14Z,17Z)); Phosphate; Pyrophosphate; Water

References:
PMID 16678169, PMID 21173190, PMID 22409430, PMID 18238778, PMID 24549054, PMID 7772607, PMID 14702039, PMID 17974005